One subsystem of 1359159.3 (emmamglass/PATHGENN), a genome-scale metabolic model of Anaplasma phagocytophilum str. HGE2: 3 reactions and 2 genes.
The model file names no subsystems; reactions are grouped by the subsystem or pathway that their identifiers have in BiGG, VMH, KEGG or MetaCyc, so a group may be only a fragment of its pathway.
Gene identifiers with a prefix, such as aph:APH_0749, appear to be sequence matches in KEGG and can belong to other species.

- 4-Coumarate + H+ → 4-Vinylphenol + CO2 in the cytosol. phenylacrylic acid decarboxylase (EC 4.1.1.-), encoded by aph:APH_0749.
- Caffeate + H+ → 3,4-Dihydroxystyrene + CO2 in the cytosol. rxn02415 (EC 4.1.1.-), encoded by aph:APH_0749.
- 5-Hydroxyferuloyl-CoA + S-Adenosyl-L-methionine ⇌ Sinapoyl-CoA + S-Adenosyl-homocysteine + H+ in the cytosol. S-Adenosyl-L-Methionine:Caffeoyl-Coa 3-O-Methyltransferase (EC 2.1.1.104), encoded by sbf:JCM31447_01380.

Genes: aph:APH_0749, sbf:JCM31447_01380

Subsystem: Phenylpropanoid biosynthesis